Pathway: Lipoic acid metabolism - Chlamydia trachomatis G/11074
KEGG pathway ctn00785
Organism: Chlamydia trachomatis G/11074 (Prokaryotes > Bacteria > Chlamydiota > Chlamydia)
Derived from the reference map by orthology, which does not show that the pathway is active here.
Class: Metabolism > Metabolism of cofactors and vitamins

Pyruvate oxidation, pyruvate => acetyl-CoA (module M00307, complete in this genome):
Step 1: Pyruvate + Thiamin diphosphate => 2-(alpha-Hydroxyethyl)thiamine diphosphate. Pyruvate + Thiamin diphosphate <=> 2-(alpha-Hydroxyethyl)thiamine diphosphate + CO2 (R00014, EC 1.2.4.1). Catalysed by pyruvate dehydrogenase E1 component subunit alpha: G11074_01260; pyruvate dehydrogenase E1 component subunit beta: G11074_01265.
Step 2: 2-(alpha-Hydroxyethyl)thiamine diphosphate + Enzyme N6-(lipoyl)lysine <=> [Dihydrolipoyllysine-residue acetyltransferase] S-acetyldihydrolipoyllysine + Thiamin diphosphate (R03270, EC 1.2.4.1). Catalysed by pyruvate dehydrogenase E1 component subunit alpha: G11074_01260; pyruvate dehydrogenase E1 component subunit beta: G11074_01265.
Step 3: [Dihydrolipoyllysine-residue acetyltransferase] S-acetyldihydrolipoyllysine => Acetyl-CoA + Enzyme N6-(dihydrolipoyl)lysine. Acetyl-CoA + Enzyme N6-(dihydrolipoyl)lysine <=> CoA + [Dihydrolipoyllysine-residue acetyltransferase] S-acetyldihydrolipoyllysine (R02569, EC 2.3.1.12). Catalysed by pyruvate dehydrogenase E2 component (dihydrolipoyllysine-residue acetyltransferase): G11074_01270.
  Alternative to steps 1-3: Pyruvate => Acetyl-CoA. Pyruvate + CoA + NAD+ <=> Acetyl-CoA + CO2 + NADH + H+ (R00209, EC 1.2.1.104). Catalysed by pyruvate dehydrogenase E1 component subunit alpha: G11074_01260; pyruvate dehydrogenase E1 component subunit beta: G11074_01265; dihydrolipoyl dehydrogenase: G11074_02930; pyruvate dehydrogenase E2 component (dihydrolipoyllysine-residue acetyltransferase): G11074_01270.
Step 4: Enzyme N6-(dihydrolipoyl)lysine <=> Enzyme N6-(lipoyl)lysine. Enzyme N6-(dihydrolipoyl)lysine + NAD+ <=> Enzyme N6-(lipoyl)lysine + NADH + H+ (R07618, EC 1.8.1.4). Catalysed by dihydrolipoyl dehydrogenase: G11074_02930.

Lipoic acid biosynthesis, plants and bacteria, octanoyl-ACP => dihydrolipoyl-E2/H (module M00881, partly present):
Step 1: Octanoyl-[acp] => [Lipoyl-carrier protein E2]-N6-octanoyl-L-lysine. Reaction R12427. No gene is listed for this step.
Step 2: [Lipoyl-carrier protein E2]-N6-octanoyl-L-lysine => Enzyme N6-(dihydrolipoyl)lysine. [Lipoyl-carrier protein E2]-N6-octanoyl-L-lysine + [Fe-S] cluster scaffold protein carrying a [4Fe-4S]2+ cluster + 2 S-Adenosyl-L-methionine + 2 Reduced [2Fe-2S] ferredoxin + 8 H+ <=> Enzyme N6-(dihydrolipoyl)lysine + [Fe-S] cluster scaffold protein + 2 Hydrogen sulfide + 4 Fe2+ + 2 L-Methionine + 2 5'-Deoxyadenosine + 2 Oxidized [2Fe-2S] ferredoxin (R12423, EC 2.8.1.8). Catalysed by lipoyl synthase: G11074_02935.
Step 3: From the substrate of step 1: Octanoyl-[acp] => [Glycine cleavage system H]-N6-octanoyl-L-lysine. Reaction R12428. No gene is listed for this step.
Step 4: [Glycine cleavage system H]-N6-octanoyl-L-lysine => Dihydrolipoylprotein. [Glycine cleavage system H]-N6-octanoyl-L-lysine + [Fe-S] cluster scaffold protein carrying a [4Fe-4S]2+ cluster + 2 S-Adenosyl-L-methionine + 2 Reduced [2Fe-2S] ferredoxin + 8 H+ <=> Dihydrolipoylprotein + [Fe-S] cluster scaffold protein + 2 Hydrogen sulfide + 4 Fe2+ + 2 L-Methionine + 2 5'-Deoxyadenosine + 2 Oxidized [2Fe-2S] ferredoxin (R12424, EC 2.8.1.8). Catalysed by lipoyl synthase: G11074_02935.

Further reactions:
  Dihydrolipoylprotein <=> Lipoylprotein. Dihydrolipoylprotein + NAD+ <=> Lipoylprotein + NADH + H+ (R03815, EC 1.8.1.4). Catalysed by dihydrolipoyl dehydrogenase: G11074_02930.
  2-Oxoglutarate + Thiamin diphosphate => 3-Carboxy-1-hydroxypropyl-ThPP. 2-Oxoglutarate + Thiamin diphosphate <=> 3-Carboxy-1-hydroxypropyl-ThPP + CO2 (R00621, EC 1.2.4.2). Catalysed by 2-oxoglutarate dehydrogenase E1 component: sucA (G11074_00285).
  3-Carboxy-1-hydroxypropyl-ThPP + Enzyme N6-(lipoyl)lysine <=> [Dihydrolipoyllysine-residue succinyltransferase] S-succinyldihydrolipoyllysine + Thiamin diphosphate (R03316, EC 1.2.4.2). Catalysed by 2-oxoglutarate dehydrogenase E1 component: sucA.
  Links Thiamin diphosphate + 3-Methyl-2-oxobutanoic acid and 2-Methyl-1-hydroxypropyl-ThPP. 3-Methyl-2-oxobutanoic acid + Thiamin diphosphate <=> 2-Methyl-1-hydroxypropyl-ThPP + CO2 (R07599, EC 1.2.4.4). Catalysed by 2-oxoisovalerate dehydrogenase E1 component: G11074_01750.
  Links 2-Methyl-1-hydroxypropyl-ThPP + Enzyme N6-(lipoyl)lysine and Thiamin diphosphate + [Dihydrolipoyllysine-residue (2-methylpropanoyl)transferase] S-(2-methylpropanoyl)dihydrolipoyllysine. 2-Methyl-1-hydroxypropyl-ThPP + Enzyme N6-(lipoyl)lysine <=> [Dihydrolipoyllysine-residue (2-methylpropanoyl)transferase] S-(2-methylpropanoyl)dihydrolipoyllysine + Thiamin diphosphate (R07600, EC 1.2.4.4). Catalysed by 2-oxoisovalerate dehydrogenase E1 component: G11074_01750.
  Links Thiamin diphosphate + 4-Methyl-2-oxopentanoate and 3-Methyl-1-hydroxybutyl-ThPP. 4-Methyl-2-oxopentanoate + Thiamin diphosphate <=> 3-Methyl-1-hydroxybutyl-ThPP + CO2 (R07601, EC 1.2.4.4). Catalysed by 2-oxoisovalerate dehydrogenase E1 component: G11074_01750.
  Links 3-Methyl-1-hydroxybutyl-ThPP + Enzyme N6-(lipoyl)lysine and Thiamin diphosphate + [Dihydrolipoyllysine-residue (2-methylpropanoyl)transferase] S-(3-methylbutanoyl)dihydrolipoyllysine. 3-Methyl-1-hydroxybutyl-ThPP + Enzyme N6-(lipoyl)lysine <=> [Dihydrolipoyllysine-residue (2-methylpropanoyl)transferase] S-(3-methylbutanoyl)dihydrolipoyllysine + Thiamin diphosphate (R07602, EC 1.2.4.4). Catalysed by 2-oxoisovalerate dehydrogenase E1 component: G11074_01750.
  Links Thiamin diphosphate + (S)-3-Methyl-2-oxopentanoic acid and 2-Methyl-1-hydroxybutyl-ThPP. (S)-3-Methyl-2-oxopentanoic acid + Thiamin diphosphate <=> 2-Methyl-1-hydroxybutyl-ThPP + CO2 (R07603, EC 1.2.4.4). Catalysed by 2-oxoisovalerate dehydrogenase E1 component: G11074_01750.
  Links 2-Methyl-1-hydroxybutyl-ThPP + Enzyme N6-(lipoyl)lysine and Thiamin diphosphate + [Dihydrolipoyllysine-residue (2-methylpropanoyl)transferase] S-(2-methylbutanoyl)dihydrolipoyllysine. 2-Methyl-1-hydroxybutyl-ThPP + Enzyme N6-(lipoyl)lysine <=> [Dihydrolipoyllysine-residue (2-methylpropanoyl)transferase] S-(2-methylbutanoyl)dihydrolipoyllysine + Thiamin diphosphate (R07604, EC 1.2.4.4). Catalysed by 2-oxoisovalerate dehydrogenase E1 component: G11074_01750.
  [Dihydrolipoyllysine-residue succinyltransferase] S-glutaryldihydrolipoyllysine => Enzyme N6-(dihydrolipoyl)lysine + Glutaryl-CoA. Glutaryl-CoA + Enzyme N6-(dihydrolipoyl)lysine <=> CoA + [Dihydrolipoyllysine-residue succinyltransferase] S-glutaryldihydrolipoyllysine (R02571, EC 2.3.1.61). Catalysed by 2-oxoglutarate dehydrogenase E2 component (dihydrolipoamide succinyltransferase): G11074_00290, G11074_02065.
  [Dihydrolipoyllysine-residue succinyltransferase] S-succinyldihydrolipoyllysine => Succinyl-CoA + Enzyme N6-(dihydrolipoyl)lysine. Succinyl-CoA + Enzyme N6-(dihydrolipoyl)lysine <=> CoA + [Dihydrolipoyllysine-residue succinyltransferase] S-succinyldihydrolipoyllysine (R02570, EC 2.3.1.61). Catalysed by 2-oxoglutarate dehydrogenase E2 component (dihydrolipoamide succinyltransferase): G11074_00290, G11074_02065.
  (R)-Lipoate => Lipoyl-AMP. ATP + (R)-Lipoate <=> Diphosphate + Lipoyl-AMP (R07770, EC 6.3.1.20). Catalysed by lipoate---protein ligase: G11074_01460, G11074_02630.
  Octanoic acid => [Lipoyl-carrier protein E2]-N6-octanoyl-L-lysine. ATP + Octanoic acid + Lipoyl-carrier protein E2 <=> [Lipoyl-carrier protein E2]-N6-octanoyl-L-lysine + AMP + Diphosphate (R12429, EC 6.3.1.20). Catalysed by lipoate---protein ligase: G11074_01460, G11074_02630.
  (R)-Lipoate => Lipoylprotein. ATP + (R)-Lipoate + Glycine cleavage system H <=> Lipoylprotein + AMP + Diphosphate (R12433, EC 6.3.1.20). Catalysed by lipoate---protein ligase: G11074_01460, G11074_02630.
  Dihydrolipoate => Dihydrolipoyl-AMP. ATP + Dihydrolipoate <=> Dihydrolipoyl-AMP + Diphosphate (R12434). Catalysed by lipoate---protein ligase: G11074_01460, G11074_02630.
  (R)-Lipoate => Enzyme N6-(lipoyl)lysine. ATP + (R)-Lipoate + Lipoyl-carrier protein E2 <=> Enzyme N6-(lipoyl)lysine + AMP + Diphosphate (R12449, EC 6.3.1.20). Catalysed by lipoate---protein ligase: G11074_01460, G11074_02630.

Other genes on the map:
  G11074_01445: glycine cleavage system protein H [K02437]

Modules complete in this genome:
  Pyruvate oxidation, pyruvate => acetyl-CoA (M00307)
